One subsystem of filtered-Reactions.tbl (DriesClose/Validation-PaRMMoSaHN), a genome-scale metabolic model of an organism or community that the file does not name: 3 reactions and 1 gene.

1. (R)-4'-Phosphopantothenate:L-cysteine ligase, EC 6.3.2.5
   CTP + L-Cysteine + 4-phosphopantothenate => PPi + 2 H+ + CMP + (R)-4'-Phosphopantothenoyl-L-cysteine  (cytosol)
   Genes: BCPNCO_08880

2. N-[(R)-4'-Phosphopantothenoyl]-L-cysteine carboxy-lyase, EC 4.1.1.36
   H+ + (R)-4'-Phosphopantothenoyl-L-cysteine => CO2 + Phosphopantetheine  (cytosol)
   Genes: BCPNCO_08880

3. (R)-4'-Phosphopantothenate:L-cysteine ligase, EC 6.3.2.5
   ATP + L-Cysteine + 4-phosphopantothenate => PPi + 2 H+ + AMP + (R)-4'-Phosphopantothenoyl-L-cysteine  (cytosol)
   Genes: BCPNCO_08880

Subsystem: coenzyme A biosynthesis III (archaea)